One subsystem of Path2Models BMID000000142246, a genome-scale metabolic model of Bibersteinia trehalosi USDA-ARS-USMARC-192: 8 reactions and 5 genes.
The model assigns no subsystems; reactions are grouped by the KEGG pathway of their KEGG reaction, so a group may be only a fragment of its pathway. Arrows are two-way because the pipeline did not curate directions.

1. L-Phenylalanine:2-oxoglutarate aminotransferase, EC 2.6.1.1, 2.6.1.24, 2.6.1.42, 2.6.1.5, 2.6.1.57, 2.6.1.58, 2.6.1.60, 2.6.1.7, 2.6.1.9
   2-oxoglutarate + L-phenylalanine <-> keto-phenylpyruvate + L-glutamate  (intracellular)
   Genes: WQG_11150 or WQG_4970
   KEGG R00694

2. L-phenylalanine:NAD+ oxidoreductase (deaminating), EC 1.4.1.20, 1.4.1.9
   H2O + NAD(+) + L-phenylalanine <-> H(+) + NADH(2-) + NH4(+) + keto-phenylpyruvate  (intracellular)
   Genes: WQG_11150 or WQG_4970
   KEGG R00688

3. acetaldehyde:NAD+ oxidoreductase (CoA-acetylating), EC 1.2.1.10
   H(+) + NADH(2-) + acetyl-CoA(4-) <-> CoA + acetaldehyde + NAD(+)  (intracellular)
   Genes: WQG_6060
   KEGG R00228

4. (S)-3-hydroxyacyl-CoA:NAD+ oxidoreductase, EC 1.1.1.157, 1.1.1.35
   H(+) + NADH(2-) + 3-oxoadipyl-CoA(5-) <-> 3-hydroxyadipyl-CoA + NAD(+)  (intracellular)
   Genes: WQG_9520
   KEGG R06941

5. (3S)-3-hydroxyacyl-CoA hydro-lyase, EC 4.2.1.17
   H2O + 2,3-didehydroadipoyl-CoA <-> 3-hydroxyadipyl-CoA  (intracellular)
   Genes: WQG_9520
   KEGG R06942

6. L-Phenylalanine:oxygen oxidoreductase (deaminating), EC 1.4.3.2
   H2O + dioxygen + L-phenylalanine <-> NH4(+) + keto-phenylpyruvate + hydrogen peroxide  (intracellular)
   Genes: WQG_11150 or WQG_4970
   KEGG R00689

7. L-phenylalanine:pyruvate aminotransferase, EC 2.6.1.58
   pyruvate + L-phenylalanine <-> keto-phenylpyruvate + L-alanine zwitterion  (intracellular)
   Genes: WQG_11150 or WQG_4970
   KEGG R00692

8. L-Phenylalanine:oxygen 2-oxidoreductase (decarboxylating), EC 1.11.1.21, 1.11.1.7
   dioxygen + L-phenylalanine <-> CO(2) + 2-phenylacetamide  (intracellular)
   Genes: WQG_18730
   KEGG R00698

Genes: WQG_11150, WQG_4970, WQG_18730, WQG_6060, WQG_9520

Subsystem: Phenylalanine metabolism